One subsystem of Path2Models BMID000000140654, a genome-scale metabolic model of Methylobacterium extorquens (strain DSM 5838 / DM4): 3 reactions and 6 genes.
The model assigns no subsystems; reactions are grouped by the KEGG pathway of their KEGG reaction, so a group may be only a fragment of its pathway. Arrows are two-way because the pipeline did not curate directions.

reaction | equation | compartment | EC | gene rule | PMID
(R)-3-Hydroxybutanoate:NAD+ oxidoreductase | (R)-3-hydroxybutanoate + NAD(+) ⇌ H(+) + NADH(2-) + acetoacetate | intracellular | 1.1.1.30 | METD_RS26530 [METDI5783] or MetaCyc_GJA1_5691_MONOMER | -
succinyl-CoA:acetoacetate CoA-transferase | acetoacetate + succinyl-CoA(5-) ⇌ acetoacetyl-CoA(4-) + succinate(2-) | intracellular | 2.8.3.5 | METD_RS16635 [METDI3687] or METD_RS16640 [METDI3688] | -
Acetyl-CoA:acetyl-CoA C-acetyltransferase | CoA + acetoacetyl-CoA(4-) ⇌ 2 acetyl-CoA(4-) | intracellular | 2.3.1.16, 2.3.1.9 | METD_RS18300 [METDI4034] or METD_RS19425 [METDI4272] | -

Subsystem: Synthesis and degradation of ketone bodies